Reactions with no subsystem in an organism or community that the file does not name
Subsystem of SRR9220159.asm1 (Gibbons-Lab/2021_microbiome_course_data), a genome-scale metabolic model of an organism or community that the file does not name. It holds 55 reactions and 50 genes.

reaction | equation | compartment | EC | gene rule | PMID
AALDH: Aryl alcohol dehydrogenase | NADH + Phenylacetaldehyde <=> NAD+ + Phenylethyl alcohol | cytosol | - | k141_136_17 | -
ACOAD4: Acyl-CoA dehydrogenase (decanoyl-CoA) | Decanoyl-CoA (n-C10:0CoA) + NAD+ => Trans-Dec-2-enoyl-CoA + H+ + NADH | cytosol | 1.3.99.3 | k141_227_37 | -
ACOAD5: Acyl-CoA dehydrogenase (dodecanoyl-CoA) | Dodecanoyl-CoA (n-C12:0CoA) + NAD+ => Trans-Dodec-2-enoyl-CoA + H+ + NADH | cytosol | - | k141_227_37 | -
ACONTa_1: Aconitase I | Citrate <=> Cis-Aconitate + H2O | cytosol | - | k141_253_181 | -
ACONTb_1: Aconitase II | Cis-Aconitate + H2O <=> Isocitrate | cytosol | - | k141_253_181 | -
ADSELR: Phosphoadenylyl selenate reductase  thioredoxin | 3'-Phosphoadenylylselenate + Reduced thioredoxin => 2 H+ + Adenosine 3',5'-bisphosphate + Selenite + Oxidized thioredoxin | cytosol | - | k141_113_17 or k141_126_34 or k141_60_6 | -
AIRCra: Phosphoribosylaminoimidazole carboxylase | 5-amino-1-(5-phospho-D-ribosyl)imidazole + ATP + CO2 + H2O => 5-Carboxyamino-1-(5-phospho-D-ribosyl)imidazole + ADP + 2 H+ + Phosphate | cytosol | - | k141_232_31 | -
AIRCrb: Phosphoribosylaminoimidazole carboxymutase | 5-Carboxyamino-1-(5-phospho-D-ribosyl)imidazole => 5-amino-1-(5-phospho-D-ribosyl)imidazole-4-carboxylate | cytosol | - | k141_232_30 | -
ANSN: Anthranilate synthase (NH3) | Chorismate + Ammonia => Anthranilate + H2O + Pyruvate | cytosol | - | k141_144_28 and k141_24_67 | -
ACLSa_1: Pyruvate acetaldehydetransferase (decarboxylating) | 2 H+ + Pyruvate + Thiamine diphosphate => 2-(alpha-Hydroxyethyl)thiamine diphosphate + CO2 | cytosol | - | k141_113_5 and k141_212_20 and k141_253_144 | -
ACHBS2: 2-aceto-2-hydroxybutanoate synthase | 2-(alpha-Hydroxyethyl)thiamine diphosphate + 2-Oxobutanoate => (S)-2-Aceto-2-hydroxybutanoate + H+ + Thiamine diphosphate | cytosol | - | k141_113_5 and k141_212_20 and k141_253_144 | -
PDC | 2-(alpha-Hydroxyethyl)thiamine diphosphate <=> Acetaldehyde + Thiamine diphosphate | cytosol | - | - | -
Growth: Biomass reaction | 0.000223 10-Formyltetrahydrofolate + 0.513689 L-Alanine + 0.000223 S-Adenosyl-L-methionine + 0.295792 L-Arginine + 0.241055 L-Asparagine + 0.241055 L-Aspartate + 54.1248 ATP + 0.005205 Calcium + 0.005205 Chloride + 0.000576 CoA + 0.0001 Co2+ + 0.133508 CTP + 0.000709 Copper + 0.09158 L-Cysteine + 0.026166 DATP + 0.027017 DCTP + 0.027017 DGTP + 0.026166 DTTP + 0.000223 FAD + 0.006715 Fe2+ + 0.007808 Iron (Fe3+) + 0.26316 L-Glutamine + 0.26316 L-Glutamate + 0.612638 Glycine + 0.215096 GTP + 48.6015 H2O + 0.094738 L-Histidine + 0.290529 L-Isoleucine + 0.195193 Potassium + 0.450531 L-Leucine + 0.343161 L-Lysine + 0.153686 L-Methionine + 0.008675 Magnesium + 0.000223 5,10-Methylenetetrahydrofolate + 0.000691 Manganese + 0.0001 Menaquinol 8 + 0.001831 NAD+ + 0.000447 NADP+ + 0.185265 L-Phenylalanine + 0.221055 L-Proline + 0.000223 Pyridoxal 5'-phosphate + 0.000223 Riboflavin C17H20N4O6 + 0.215792 L-Serine + 0.004338 Sulfate + 0.000223 5,6,7,8-Tetrahydrofolate + 0.000223 Thiamine diphosphate + 0.253687 L-Threonine + 0.056843 L-Tryptophan + 0.137896 L-Tyrosine + 0.1 Undecaprenyl-diphospho-N-acetylmuramoyl-(N-acetylglucosamine)-L-ala-D-glu-meso-2,6-diaminopimeloyl-D-ala-D-ala + 0.144104 UTP + 0.423162 L-Valine + 0.000341 Zinc => 53.95 ADP + 53.95 H+ + 53.9457 Phosphate + 0.773903 Diphosphate | cytosol | - | - | -
ACLSb_1: Acetolactate synthase | 2-(alpha-Hydroxyethyl)thiamine diphosphate + Pyruvate => (S)-2-Acetolactate + H+ + Thiamine diphosphate | cytosol | - | k141_113_5 and k141_212_20 and k141_253_144 | -
ALAD_L2: L-alanine dehydrogenase | 2 H+ + NADH + Ammonia + Pyruvate => L-Alanine + H2O + NAD+ | cytosol | - | k141_21_9 | -
ASNN_1: L-asparaginase | L-Asparagine + H2O => L-Aspartate + H+ + Ammonia | cytosol | - | k141_156_33 | -
ASPO5_2: L-aspartate oxidase (deaminating; oxaloacetate) | L-Aspartate + H2O + O2 => Hydrogen peroxide + H+ + Ammonia + Oxaloacetate | cytosol | - | k141_126_26 | -
CATpp: Catalase  periplasm | 2 Hydrogen peroxide => 2 H2O + O2 | periplasm | - | k141_258_65 | -
CBMK4: Carbamate kinase | ATP + CO2 + Ammonia => ADP + Carbamoyl phosphate + H+ | cytosol | - | k141_232_32 | -
CTPS1_2: CTP synthase (NH3) | ATP + Ammonia + UTP => ADP + CTP + H+ + Phosphate | cytosol | - | k141_215_72 | -
CYNTAH_1: Cyanate aminohydrolase | Cyanate + 2 H+ + Bicarbonate => 2 CO2 + Ammonia | cytosol | - | k141_60_148 | -
DHMPTRx: Dihydromonapterin reductase | Dihydromonapterin + H+ + NADH => NAD+ + Tetrahydromonapterin | cytosol | - | k141_232_5 | -
DHPPDA_2: Diaminohydroxyphosphoribosylaminopyrimidine deaminase | 2 5 Diamino 6 hydroxy 4 5 phosphoribosylamino pyrimidine + H2O => 5-Amino-6-(5'-phosphoribosylamino)uracil + Ammonia | cytosol | - | k141_60_83 | -
FGFT | N2-Formyl-N1-(5-phospho-D-ribosyl)glycinamide + 2 H+ + 5,6,7,8-Tetrahydrofolate => N1-(5-Phospho-D-ribosyl)glycinamide + H2O + 5,10-Methenyltetrahydrofolate | cytosol | - | k141_101_53 or k141_42_13 | -
FLDR: Flavodoxin reductase (NADPH) | Flavodoxin (oxidized) - obsolete + H+ + NADPH => Flavodoxin (reduced) - obsolete + NADP+ | cytosol | 1.19.1.1 | (k141_206_76 and k141_235_74) or (k141_235_74 and k141_93_25) | -
H2CO3D2: Carboxylic acid dissociation | H+ + Bicarbonate <=> Carbonic acid | cytosol | - | none (spontaneous) | -
HISTDa_1: Histidinol dehydrogenase | L-Histidinol + NAD+ => 2 H+ + L-Histidinal + NADH | cytosol | - | k141_114_11 | -
HISTDb_1: Histidinal dehydrogenase | H2O + L-Histidinal + NAD+ => H+ + L-Histidine + NADH | cytosol | - | k141_114_11 | -
HMBS_1: Hydroxymethylbilane synthase | H2O + 4 Porphobilinogen => 4 H+ + Hydroxymethylbilane + 4 Ammonia | cytosol | - | k141_113_38 | -
MALLAC: Malolactic enzyme | H+ + L-Malate => CO2 + L-Lactate | cytosol | - | k141_136_16 | -
MECDPDH3_syn: 2C-methyl-D-erythritol 2,4 cyclodiphosphate dehydratase (FRDX) | 2-C-methyl-D-erythritol 2,4-cyclodiphosphate + 2 Reduced ferredoxin + H+ => 2 Oxidized ferredoxin + 1-hydroxy-2-methyl-2-(E)-butenyl 4-diphosphate + H2O | cytosol | - | k141_153_39 | -
NADHPO: NADH peroxidase | Hydrogen peroxide + H+ + NADH => 2 H2O + NAD+ | cytosol | 1.11.1.1 | k141_211_49 or (k141_106_25 and k141_106_26) | -
NOX: NADH oxidase | H+ + NADH + O2 => Hydrogen peroxide + NAD+ | cytosol | 1.6.3.1, 1.6.3.3 | k141_106_26 or k141_10_3 or k141_211_49 | -
PPTHpp: Phosphonate hydrogenase (periplasm) | H2O + Phosphonate => Hydrogen + Phosphate | periplasm | - | k141_60_112 | -
PREN: Prenyl transferase | Farnesyl diphosphate + 4 Isopentenyl diphosphate => All-trans-Heptaprenyl diphosphate + 4 Diphosphate | cytosol | - | k141_88_115 | -
THRD_L_1: L-threonine deaminase | L-Threonine => 2-Oxobutanoate + H+ + Ammonia | cytosol | - | k141_113_9 | -
TMDK2: Thymidine kinase GTPThymidine | GTP + Thymidine => DTMP + GDP + H+ | cytosol | - | k141_231_8 | -
TRPS3_1: Tryptophan synthase | C'-(3-Indolyl)-glycerol 3-phosphate => Glyceraldehyde 3-phosphate + Indole | cytosol | - | k141_144_31 and k141_144_32 | -
TRPS2_1: Tryptophan synthase | Indole + L-Serine <=> H2O + L-Tryptophan | cytosol | - | k141_144_31 and k141_144_32 | -
araphe3: Aromatic amino acid aminotransferase phenylalanine | Indolepyruvate + L-Phenylalanine <=> Phenylpyruvate + L-Tryptophan | cytosol | - | k141_106_20 | -
araphe1: Aromatic amino acid aminotransferase phenylalanine | 4-Methyl-2-oxopentanoate + L-Phenylalanine <=> L-Leucine + Phenylpyruvate | cytosol | - | k141_106_20 | -
aratry1: Aromatic amino acid aminotransferase tryptophan | 4-Methyl-2-oxopentanoate + L-Tryptophan <=> Indolepyruvate + L-Leucine | cytosol | - | k141_106_20 | -
aratry2: Aromatic amino acid aminotransferase tryptophan | (S)-3-Methyl-2-oxopentanoate + L-Tryptophan <=> L-Isoleucine + Indolepyruvate | cytosol | - | k141_106_20 | -
araphe2: Aromatic amino acid aminotransferase phenylalanine | (S)-3-Methyl-2-oxopentanoate + L-Phenylalanine <=> L-Isoleucine + Phenylpyruvate | cytosol | - | k141_106_20 | -
aratyr2: Aromatic amino acid aminotransferase tyrosine | (S)-3-Methyl-2-oxopentanoate + L-Tyrosine <=> 3-(4-Hydroxyphenyl)pyruvate + L-Isoleucine | cytosol | - | k141_106_20 | -
aratyr1: Aromatic amino acid aminotransferase tyrosine | 4-Methyl-2-oxopentanoate + L-Tyrosine <=> 3-(4-Hydroxyphenyl)pyruvate + L-Leucine | cytosol | - | k141_106_20 | -
aratyr3: Aromatic amino acid aminotransferase tyrosine | Phenylpyruvate + L-Tyrosine <=> 3-(4-Hydroxyphenyl)pyruvate + L-Phenylalanine | cytosol | - | k141_106_20 | -
aratyr4: Aromatic amino acid aminotransferase tyrosine | Indolepyruvate + L-Tyrosine <=> 3-(4-Hydroxyphenyl)pyruvate + L-Tryptophan | cytosol | - | k141_106_20 | -
ADSELR2: Phosphoadenylyl selenate reductase  glutaredoxin | 3'-Phosphoadenylylselenate + Glutaredoxin (reduced) => Glutaredoxin (oxidized) + 2 H+ + Adenosine 3',5'-bisphosphate + Selenite | cytosol | - | k141_87_17 | -
GRXR: Glutaredoxin reductase | Glutaredoxin (oxidized) + 2 Reduced glutathione => Glutaredoxin (reduced) + Oxidized glutathione | cytosol | 1.8.4.2 | k141_100_12 or k141_47_76 or k141_71_33 or k141_87_17 | -
GLNS_1: Glutamine synthetase | ATP + L-Glutamate + Ammonia => ADP + L-Glutamine + Phosphate | cytosol | - | k141_235_16 | -
GLUN_1: Glutaminase | L-Glutamine + H2O => L-Glutamate + H+ + Ammonia | cytosol | - | k141_21_52 | -
GLUTRS_2: Glutamyl tRNA synthetase | ATP + L-Glutamate + TRNA (Glu) => AMP + L-Glutamyl-tRNA(Glu) + Diphosphate | cytosol | - | k141_53_4 | -
GOR1: Glycine oxidoreductase (NADH) | Glyoxylate + 2 H+ + NADH + Ammonia => Glycine + H2O + NAD+ | cytosol | - | k141_21_9 | -
GOX: Glycine oxidase | Glycine + H2O + O2 => Glyoxylate + Hydrogen peroxide + H+ + Ammonia | cytosol | - | k141_204_12 | -

Genes: k141_136_17, k141_113_5, k141_212_20, k141_253_144, k141_227_37, k141_253_181, k141_113_17, k141_126_34, k141_60_6, k141_87_17, k141_232_31, k141_232_30, k141_21_9, k141_144_28, k141_24_67, k141_156_33, k141_126_26, k141_258_65, k141_232_32, k141_215_72, k141_60_148, k141_232_5, k141_60_83, k141_101_53, k141_42_13, k141_206_76, k141_235_74, k141_93_25, k141_235_16, k141_21_52, k141_53_4, k141_204_12, k141_100_12, k141_47_76, k141_71_33, k141_114_11, k141_113_38, k141_136_16, k141_153_39, k141_211_49, k141_106_25, k141_106_26, k141_10_3, k141_60_112, k141_88_115, k141_113_9, k141_231_8, k141_144_31, k141_144_32, k141_106_20